Bradyrhizobium japonicum USDA 110 (ModelSEED/ProjectNotebooks): beta-Alanine metabolism
Organism: Bradyrhizobium diazoefficiens USDA 110
4 reactions and 6 genes.
The model file names no subsystems; reactions are grouped by the subsystem or pathway that their identifiers have in BiGG, VMH, KEGG or MetaCyc, so a group may be only a fragment of its pathway.

- 3-Oxopropanoate + NAD + CoA <-> CO2 + Acetyl-CoA + NADH in the cytosol. 3-Oxopropanoate:NAD+ oxidoreductase (decarboxylating, (EC 1.2.1.18, 1.2.1.27), encoded by peg_3954.
- H+ + L-Aspartate -> CO2 + beta-Alanine in the cytosol. L-Aspartate 1-carboxy-lyase (EC 4.1.1.11, 4.1.1.15), encoded by peg_2096.
- 3-Oxopropanoate + L-Alanine <-> Pyruvate + beta-Alanine in the cytosol. L-Alanine:3-oxopropanoate aminotransferase (EC 2.6.1.18), encoded by peg_2221.
- Pantoate + ATP + beta-Alanine -> PAN + AMP + PPi in the cytosol. (R)-Pantoate:beta-alanine ligase (AMP-forming) (EC 6.3.2.1), encoded by peg_2102 or peg_5162 or peg_1852.

Genes: peg_3954, peg_2096, peg_2221, peg_2102, peg_5162, peg_1852